Nucleotide Salvage Pathway in Limosilactobacillus pontis
Subsystem of Lactobacillus pontis UMB0683 21837 8 53 1 (ModelSEED/AGORA2_models), a genome-scale metabolic model of Limosilactobacillus pontis. It holds 62 reactions and 32 genes.
The model file names no subsystems; reactions are grouped by the subsystem or pathway that their identifiers have in BiGG, VMH, KEGG or MetaCyc, so a group may be only a fragment of its pathway.

reaction | equation | compartment | EC | gene rule | PMID
Adenylate Kinase | AMP + ATP <-> 2 ADP | cytoplasm | 2.7.4.3 | CK797_RS04430 | -
ADPribose Diphosphatase | ADPribose + H2O -> AMP + 2 H+ + alpha-D-Ribose 5-phosphate | cytoplasm | 3.6.1.13 | CK797_RS08135 | -
Cytosine Deaminase | cytosine + H2O + H+ -> Ammonium + uracil | cytoplasm | 3.5.4.1 | CK797_RS06925 | -
Deoxyuridine Phosphorylase | Deoxyuridine + phosphate <-> 2-Deoxy-D-ribose 1-phosphate + uracil | cytoplasm | 2.4.2.1, 2.4.2.2, 2.4.2.3, 2.4.2.4 | CK797_RS03410 or CK797_RS07555 or CK797_RS07550 | -
Purine-Nucleoside Phosphorylase (Deoxyadenosine) | 2-deoxyadenosine + phosphate <-> 2-Deoxy-D-ribose 1-phosphate + Adenine | cytoplasm | 2.4.2.1 | CK797_RS07555 or CK797_RS03410 | -
Purine-Nucleoside Phosphorylase (Deoxyguanosine) | Deoxyguanosine + phosphate <-> 2-Deoxy-D-ribose 1-phosphate + Guanine | cytoplasm | 2.4.2.1, 2.4.2.4 | CK797_RS07555 or CK797_RS03410 | -
Purine-Nucleoside Phosphorylase (Deoxyinosine) | Deoxyinosine + phosphate <-> 2-Deoxy-D-ribose 1-phosphate + Hypoxanthine | cytoplasm | 2.4.2.1, 2.4.2.4 | CK797_RS07555 or CK797_RS03410 | -
Hypoxanthine Phosphoribosyltransferase (Hypoxanthine) | Hypoxanthine + 5-Phospho-alpha-D-ribose 1-diphosphate -> IMP + Diphosphate | cytoplasm | 2.4.2.8 | CK797_RS01510 or CK797_RS06970 | -
5-Nucleotidase (IMP) | H2O + IMP -> Inosine + phosphate | cytoplasm | 3.1.3.5, 3.1.3.99 | CK797_RS00280 | -
Inosine hydrolase | H2O + Inosine -> Hypoxanthine + D-ribose | cytoplasm | 3.2.2.8 | CK797_RS07500 or CK797_RS02695 or CK797_RS06365 | -
Purine-Nucleoside Phosphorylase (Inosine) | Inosine + phosphate <-> Hypoxanthine + alpha-D-Ribose 1-phosphate | cytoplasm | 2.4.2.1, 2.4.2.15 | CK797_RS03410 or CK797_RS07555 | -
Purine-Nucleoside Phosphorylase (Adenosine) | Adenosine + phosphate <-> Adenine + alpha-D-Ribose 1-phosphate | cytoplasm | 2.4.2.1 | CK797_RS07555 or CK797_RS03410 | -
Adenine Phosphoribosyltransferase | Adenine + 5-Phospho-alpha-D-ribose 1-diphosphate -> AMP + Diphosphate | cytoplasm | 2.4.2.7, 2.4.2.8 | CK797_RS08935 or CK797_RS00255 | -
Purine-Nucleoside Phosphorylase (Guanosine) | Guanosine + phosphate <-> Guanine + alpha-D-Ribose 1-phosphate | cytoplasm | 2.4.2.1, 2.4.2.15 | CK797_RS03410 or CK797_RS07555 | -
Guanine Phosphoribosyltransferase | Guanine + 5-Phospho-alpha-D-ribose 1-diphosphate -> GMP + Diphosphate | cytoplasm | 2.4.2.22, 2.4.2.7, 2.4.2.8 | CK797_RS06970 or CK797_RS01510 | -
Guanylate Kinase (GMP:ATP) | ATP + GMP <-> ADP + GDP | cytoplasm | 2.7.4.8 | CK797_RS06105 or CK797_RS01095 | -
5-Nucleotidase (GMP) | GMP + H2O -> Guanosine + phosphate | cytoplasm | 3.1.3.5 | CK797_RS00280 | -
Purine-Nucleoside Phosphorylase (Xanthosine) | phosphate + xanthosine <-> alpha-D-Ribose 1-phosphate + Xanthine | cytoplasm | 2.4.2.-, 2.4.2.1 | CK797_RS03410 or CK797_RS07555 | -
Pyrimidine-Nucleoside Phosphorylase (Uracil) | phosphate + Uridine <-> alpha-D-Ribose 1-phosphate + uracil | cytoplasm | 2.4.2.2, 2.4.2.3 | CK797_RS07550 | -
uracil phosphoribosyltransferase | 5-Phospho-alpha-D-ribose 1-diphosphate + uracil -> Diphosphate + UMP | cytoplasm | 2.4.2.9 | (CK797_RS03030 or CK797_RS07400) and CK797_RS07400 | -
5-Nucleotidase (UMP) | H2O + UMP -> phosphate + Uridine | cytoplasm | 3.1.3.5 | CK797_RS00280 | -
Uridine Kinase (ATP:Uridine) | ATP + Uridine -> ADP + H+ + UMP | cytoplasm | 2.7.1.213, 2.7.1.48 | CK797_RS01275 | -
UMP Kinase | ATP + UMP <-> ADP + UDP | cytoplasm | 2.7.4.14, 2.7.4.22, 2.7.4.4 | - | -
uridine kinase (GTP:Uridine) | GTP + Uridine -> GDP + H+ + UMP | cytoplasm | 2.7.1.48 | CK797_RS01275 | -
xanthine phosphoribosyltransferase | 5-Phospho-alpha-D-ribose 1-diphosphate + Xanthine -> Diphosphate + Xanthosine 5-phosphate | cytoplasm | 2.4.2.22, 2.4.2.8 | CK797_RS01510 or CK797_RS06970 or CK797_RS04505 | -
5-Nucleotidase (XMP) | H2O + Xanthosine 5-phosphate -> phosphate + xanthosine | cytoplasm | 3.1.3.5 | CK797_RS00280 | -
Xanthosine hydrolase | H2O + xanthosine -> D-ribose + Xanthine | cytoplasm | 3.2.2.8 | CK797_RS07500 or CK797_RS02695 or CK797_RS06365 | -
Cytidylate Kinase (CMP) | ATP + CMP <-> ADP + CDP | cytoplasm | 2.7.4.14, 2.7.4.25 | CK797_RS05540 | -
Nucleoside-Diphosphate Kinase (ATP:CDP) | ATP + CDP <-> ADP + CTP | cytoplasm | 2.7.4.6 | CK797_RS06645 | -
ribonucleoside-triphosphate reductase (CTP) | CTP + Reduced thioredoxin -> dCTP + H2O + Oxidized thioredoxin | cytoplasm | 1.17.4.2 | CK797_RS01710 | -
Nucleoside-Diphosphate Kinase (ATP:dCDP) | ATP + dCDP <-> ADP + dCTP | cytoplasm | 2.7.4.6 | CK797_RS06645 | -
Ribonucleoside-Diphosphate Reductase (CDP) | CDP + Reduced thioredoxin -> dCDP + H2O + Oxidized thioredoxin | cytoplasm | 1.17.4.1 | CK797_RS03675 and CK797_RS08815 and CK797_RS03680 | -
Cytidylate Kinase (dCMP) | ATP + dCMP <-> ADP + dCDP | cytoplasm | 2.7.4.13, 2.7.4.14, 2.7.4.25 | CK797_RS05540 | -
Deoxyguanylate Kinase (dGMP:ATP) | ATP + dGMP <-> ADP + dGDP | cytoplasm | 2.7.4.12, 2.7.4.13, 2.7.4.8 | CK797_RS06105 or CK797_RS01095 | -
Nucleoside-Diphosphate Kinase (ATP:dGDP) | ATP + dGDP <-> ADP + dGTP | cytoplasm | 2.7.4.6 | CK797_RS06645 | -
Nucleoside triphosphate tripolyhydrolase | dGTP + H2O -> Deoxyguanosine + triphosphate(5-) | cytoplasm | 3.1.5.1 | CK797_RS06805 | -
Nucleoside-Diphosphate Kinase (ATP:GDP) | ATP + GDP <-> ADP + GTP | cytoplasm | 2.7.4.6 | CK797_RS06645 | -
Nucleoside-Diphosphate Kinase (ATP:UDP) | ATP + UDP <-> ADP + UTP | cytoplasm | 2.7.4.6 | CK797_RS06645 | -
ribonucleoside-triphosphate reductase (UTP) | Reduced thioredoxin + UTP -> dUTP + H2O + Oxidized thioredoxin | cytoplasm | 1.17.4.2 | CK797_RS01710 | -
DUTP Diphosphatase | dUTP + H2O -> dUMP + H+ + Diphosphate | cytoplasm | 3.6.1.-, 3.6.1.23, 3.6.1.9 | CK797_RS03800 | -
5-Nucleotidase (dUMP) | dUMP + H2O -> Deoxyuridine + phosphate | cytoplasm | 3.1.3.5, 3.1.3.89 | CK797_RS00280 | -
Deoxyuridine Kinase (ATP:Deoxyuridine) | ATP + Deoxyuridine -> ADP + dUMP + H+ | cytoplasm | 2.7.1.145, 2.7.1.21 | CK797_RS03050 | -
Thymidylate Synthase | dUMP + 5,10-Methylenetetrahydrofolate -> 7,8-Dihydrofolate + dTMP | cytoplasm | 2.1.1.45 | CK797_RS05500 | -
DTMP Kinase | ATP + dTMP -> ADP + dTDP | cytoplasm | 2.7.4.12, 2.7.4.13, 2.7.4.9 | CK797_RS03635 | -
Nucleoside-Diphosphate Kinase (ATP:dTDP) | ATP + dTDP <-> ADP + dTTP | cytoplasm | 2.7.4.6 | CK797_RS06645 | -
5-Nucleotidase (dTMP) | dTMP + H2O -> phosphate + Thymidine | cytoplasm | 3.1.3.35, 3.1.3.5, 3.1.3.89 | CK797_RS00280 | -
Thymidine Kinase (ATP:Thymidine) | ATP + Thymidine -> ADP + dTMP + H+ | cytoplasm | 2.7.1.145, 2.7.1.21 | CK797_RS03050 | -
Nucleoside-Diphosphate Kinase (ATP:dUDP) | ATP + dUDP <-> ADP + dUTP | cytoplasm | 2.7.4.6 | CK797_RS06645 | -
Nicotinate-Nucleotide Adenylyltransferase | ATP + H+ + Nicotinate D-ribonucleotide -> Deamino-NAD+ + Diphosphate | cytoplasm | 2.7.7.1, 2.7.7.18 | CK797_RS01375 | -
5-Nucleotidase (dCMP) | dCMP + H2O -> Deoxycytidine + phosphate | cytoplasm | 3.1.3.5, 3.1.3.89 | CK797_RS00280 | -
5-Nucleotidase (CMP) | CMP + H2O -> Cytidine + phosphate | cytoplasm | 3.1.3.5, 3.1.3.91 | CK797_RS00280 | -
ATPcytidine 5-Phosphotransferase | ATP + Cytidine -> ADP + CMP + H+ | cytoplasm | 2.7.1.213, 2.7.1.48 | CK797_RS01275 | -
cytidine kinase (GTP) | Cytidine + GTP -> CMP + GDP + H+ | cytoplasm | 2.7.1.213, 2.7.1.48 | CK797_RS01275 | -
5-Nucleotidase (dAMP) | dAMP(2-) + H2O -> 2-deoxyadenosine + phosphate | cytoplasm | 3.1.3.5, 3.1.3.89 | CK797_RS00280 | -
5-Nucleotidase (AMP) | AMP + H2O -> Adenosine + phosphate | cytoplasm | 3.1.3.5 | CK797_RS00280 | -
5-Nucleotidase (dGMP) | dGMP + H2O -> Deoxyguanosine + phosphate | cytoplasm | 3.1.3.5, 3.1.3.89 | CK797_RS00280 | -
Ribonucleoside-Diphosphate Reductase (ADP) | ADP + Reduced thioredoxin -> dADP + H2O + Oxidized thioredoxin | cytoplasm | 1.17.4.1 | CK797_RS03680 and CK797_RS08815 and CK797_RS03675 | -
Nucleoside-Diphosphate Kinase (ATP:dADP) | ATP + dADP <-> ADP + dATP | cytoplasm | 2.7.4.6 | CK797_RS06645 | -
Ribonucleoside-Diphosphate Reductase (GDP) | GDP + Reduced thioredoxin -> dGDP + H2O + Oxidized thioredoxin | cytoplasm | 1.17.4.1 | CK797_RS03680 and CK797_RS08815 and CK797_RS03675 | -
Ribonucleoside-Diphosphate Reductase (UDP) | Reduced thioredoxin + UDP -> dUDP + H2O + Oxidized thioredoxin | cytoplasm | 1.17.4.1 | CK797_RS03675 and CK797_RS08815 and CK797_RS03680 | -
ribonucleoside-triphosphate reductase (ATP) | ATP + Reduced thioredoxin -> dATP + H2O + Oxidized thioredoxin | cytoplasm | 1.17.4.2 | CK797_RS01710 | -
ribonucleoside-triphosphate reductase (GTP) | GTP + Reduced thioredoxin -> dGTP + H2O + Oxidized thioredoxin | cytoplasm | 1.17.4.2 | CK797_RS01710 | -